Reactions with no subsystem in Streptococcus mutans TCI 153
Subsystem of AGORA2 Streptococcus mutans TCI 153, a genome-scale metabolic model of Streptococcus mutans TCI 153, version 2.01. It holds 12 reactions and 14 genes.

- ADP [cytosol] + 4 H+ [extracellular space] + phosphate [cytosol] => ATP [cytosol] + H2O [cytosol] + 3 H+ [cytosol]. ATP synthase (four protons for one ATP) (EC 3.6.3.14), encoded by unknown gene and K7M_RS0106900 and unknown genes and K7M_RS0106910 and unknown gene and K7M_RS0106915 and (K7M_RS0106895 or I6L88_RS02085) and K7M_RS0106905.
- 2 H+ [cytosol] + 0.5 O2 [cytosol] + Ubiquinol-8 [cytosol] => H2O [cytosol] + 2 H+ [extracellular space] + Ubiquinone-8 [cytosol]. cytochrome oxidase bd (ubiquinol-8: 2 protons) (EC 1.10.3.14), encoded by unknown genes and K7M_RS0105250 and unknown genes and K7M_RS0105255.
- 2 Fe2+ + H+ + NAD+ <=> 2 Fe3+ + NADH in the cytosol. Fe2 NAD oxidoreductase, encoded by K7M_RS0102435.
- 0.0079397 10-Formyltetrahydrofolate + 0.0079397 2-Demethylmenaquinone 8 + 0.0079397 5-Methyltetrahydrofolate + 0.0079397 acyl carrier protein + 0.0018061 Peptidoglycan polymer (n subunits) + 0.0079397 Adenosylcobalamin + 0.0018061 Anteisoheptadecanoyllipoteichoic acid (n=24), linked, unsubstituted + 0.0018061 Anteisoheptadecanoyllipoteichoic acid (n=24), linked, N-acetyl-D-glucosamine + 0.0018061 Anteisoheptadecanoyllipoteichoic acid (n=24), linked, D-alanine substituted + 0.0018061 Anteisoheptadecanoyllipoteichoic acid (n=24), linked, glucose substituted + 0.26756 L-alanine + 0.0079397 S-Adenosyl-L-methionine + 0.1934 L-arginine + 0.14833 L-asparagine + 0.14833 L-aspartate + 41.2914 ATP + 0.0079397 calcium(2+) + 0.0079397 Chloride + 0.0085871 cardiolipin (tetraoctadecanoyl, n-C18:0) + 0.0085871 cardiolipin (14-methyl-hexadecanoyl, anteiso-C17) + 0.0085871 cardiolipin (15-methyl-hexadecanoyl, iso-C17) + 0.0079397 CoA + 0.0079397 Co2+ + 0.026124 CTP + 0.0079397 Cu2+ + 0.056954 L-cysteine + 0.017013 dATP + 0.0098639 dCTP + 0.0098639 dGTP + DNA replication + 0.017013 dTTP + 0.0079397 FAD + 0.0079397 Fe2+ + 0.0079397 Fe3+ + 0.261 L-glutamine + 0.261 L-glutamate + 0.40933 Glycine + 0.0018061 glycerol teichoic acid (n=45), linked, unsubstituted + 0.0018061 glycerol teichoic acid (n=45), linked, D-ala substituted + 0.0018061 glycerol teichoic acid (n=45), linked, glucose substituted + 0.0079397 Reduced glutathione + 0.042403 GTP + 41.257 H+ + 0.081948 L-histidine + 0.0018061 Isoheptadecanoyllipoteichoic acid (n=24), linked, unsubstituted + 0.0018061 Isoheptadecanoyllipoteichoic acid (n=24), linked, N-acetyl-D-glucosamine + 0.0018061 Isoheptadecanoyllipoteichoic acid (n=24), linked, D-alanine substituted + 0.0018061 Isoheptadecanoyllipoteichoic acid (n=24), linked, glucose substituted + 0.27043 L-isoleucine + 0.0079397 potassium + 0.34746 L-leucine + 0.3237 L-lysine + 0.1135 L-methionine + 0.0079397 magnesium + 0.0079397 Mn2+ + 0.0079397 Menaquinone 8 + 0.0079397 NAD+ + 0.0079397 NADP+ + 0.0085871 phosphatidylethanolamine (dioctadecanoyl, n-C18:0) + 0.0085871 Phosphatidylethanolamine (14-methyl-hexadecanoyl, anteiso-C17) + 0.0085871 Phosphatidylethanolamine (15-methyl-hexadecanoyl, iso-C17) + 0.0085871 Phosphatidylglycerol (dioctadecanoyl, n-C18:0) + 0.0085871 Phosphatidylglycerol (14-methyl-hexadecanoyl, anteiso-C17) + 0.0085871 Phosphatidylglycerol (15-methyl-hexadecanoyl, iso-C17) + 0.17619 L-phenylalanine + 0.0079397 Protoheme + 0.16103 L-proline + Protein biosynthesis + 0.0079397 Putrescine + 0.0079397 Pyridoxal 5-phosphate + 0.0079397 Ubiquinone-8 + 0.0079397 Riboflavin + RNA transcription + 0.21675 L-serine + 0.0079397 Siroheme + 0.0079397 sulfate + 0.0079397 Spermidine + 0.0018061 Stearoyllipoteichoic acid (n=24), linked, unsubstituted + 0.0018061 Stearoyllipoteichoic acid (n=24), linked, N-acetyl-D-glucosamine + 0.0018061 Stearoyllipoteichoic acid (n=24), linked, D-alanine substituted + 0.0018061 Stearoyllipoteichoic acid (n=24), linked, glucose substituted + 0.0018061 minor teichoic acid (acetylgalactosamine glucose phosphate, n=30) + 0.0079397 5,6,7,8-Tetrahydrofolate + 0.0079397 Thiamine diphosphate + 0.18684 L-threonine + 0.054496 L-tryptophan + 0.11104 L-tyrosine + 0.0018061 Undecaprenyl diphosphate + 0.028225 UTP + 0.30772 L-valine + 0.0079397 Zinc => 0.0072242 Peptidoglycan polymer (n-1 subunits) + 41.257 ADP + 0.0079397 apoprotein + Produced biomass + 0.0079397 Cobinamide + 0.0079397 5,6-Dimethylbenzimidazole + 45.354 H2O + 41.2491 phosphate + 0.1849 Diphosphate in the cytosol. bio1, no gene assigned.
- H+ + NADH + Riboflavin => NAD+ + Reduced riboflavin in the cytosol. flavin reductase (NAD) (EC 1.5.1.36, 1.5.1.41), encoded by K7M_RS0102590.
- Reduced ferredoxin + NADP+ <=> Oxidized ferredoxin + H+ + NADPH in the cytosol. ferredoxin oxidoreductase (EC 1.18.1.2), encoded by WP_002262017.1.
- H+ + Menaquinone 8 + NADH => Menaquinol 8 + NAD+ in the cytosol. NADH dehydrogenase (menaquinone-8 & 0 protons) (EC 1.6.5.3), encoded by I6L88_RS06350 or WP_019322942.1.
- H+ + NADH + Ubiquinone-8 => NAD+ + Ubiquinol-8 in the cytosol. NADH dehydrogenase (ubiquinone-8 ) (EC 1.6.5.3), encoded by WP_019322942.1 or I6L88_RS06350.
- 4.5 H+ [cytosol] + NADH [cytosol] + Ubiquinone-8 [cytosol] => 3.5 H+ [extracellular space] + NAD+ [cytosol] + Ubiquinol-8 [cytosol]. NADH dehydrogenase (ubiquinone-8 & 3.5 protons) (EC 1.6.5.3), encoded by WP_002262226.1.
- 3 H+ [cytosol] + Menaquinone 8 [cytosol] + NADH [cytosol] => 2 H+ [extracellular space] + Menaquinol 8 [cytosol] + NAD+ [cytosol]. NADH dehydrogenase (menaquinone-8 & 2 protons) (EC 1.6.5.3), encoded by WP_002262226.1.
- 2-Demethylmenaquinone 8 [cytosol] + 3.8 H+ [cytosol] + NADH [cytosol] => 2-Demethylmenaquinol 8 [cytosol] + 2.8 H+ [extracellular space] + NAD+ [cytosol]. NADH dehydrogenase (demethylmenaquinone-8 & 2.8 protons) (EC 1.6.5.3), encoded by WP_002262226.1.
- 2-Demethylmenaquinone 8 + H+ + NADH => 2-Demethylmenaquinol 8 + NAD+ in the cytosol. NADH dehydrogenase (demethylmenaquinone-8 & 0 protons) (EC 1.6.5.3), encoded by I6L88_RS06350 or WP_019322942.1.